Automatically generated from KEGG database (eljungqvist/eciGEL): Taurine and hypotaurine metabolism, Pyruvate metabolism, Methane metabolism, Carbon fixation pathways in prokaryotes
Organism: an organism or community that the file does not name
6 reactions and 3 genes.

- Orthophosphate + Acetyl-CoA -> CoA + Acetyl phosphate in the cytosol. acetyl-CoA:phosphate acetyltransferase (EC 2.3.1.8), encoded by IB49_09645. Included by getKEGGModelForOrganism (using HMMs)
- CoA + Acetyl phosphate -> Orthophosphate + Acetyl-CoA in the cytosol. acetyl-CoA:phosphate acetyltransferase (reversible) (EC 2.3.1.8), encoded by IB49_09645. Included by getKEGGModelForOrganism (using HMMs)
- Orthophosphate + Acetyl-CoA -> CoA + Acetyl phosphate in the cytosol. acetyl-CoA:phosphate acetyltransferase (EC 2.3.1.8), encoded by IB49_15075. Included by getKEGGModelForOrganism (using HMMs)
- CoA + Acetyl phosphate -> Orthophosphate + Acetyl-CoA in the cytosol. acetyl-CoA:phosphate acetyltransferase (reversible) (EC 2.3.1.8), encoded by IB49_15075. Included by getKEGGModelForOrganism (using HMMs)
- ADP + Acetyl phosphate -> ATP + Acetate in the cytosol. ATP:acetate phosphotransferase (reversible) (EC 2.7.2.1, 2.7.2.15), encoded by IB49_05785. Included by getKEGGModelForOrganism (using HMMs)
- ATP + Acetate -> ADP + Acetyl phosphate in the cytosol. ATP:acetate phosphotransferase (EC 2.7.2.1, 2.7.2.15), encoded by IB49_05785. Included by getKEGGModelForOrganism (using HMMs)

Genes: IB49_09645, IB49_15075, IB49_05785